One subsystem of AGORA2 Cutibacterium acnes HL013PA2, a genome-scale metabolic model of Cutibacterium acnes HL013PA2, version 2.01: 12 reactions and 14 genes.

reaction | equation | compartment | EC | gene rule | PMID
L-alanine dehydrogenase | L-alanine + Water + Nicotinamide adenine dinucleotide -> proton + Nicotinamide adenine dinucleotide - reduced + Ammonium + Pyruvate | cytosol | 1.4.1.1 | 765070.3.635.peg | -
D-alanine aminotransferase | L-glutamate + Pyruvate <-> 2-Oxoglutarate + D-alanine | cytosol | - | - | -
Aspartate Transaminase | 2-Oxoglutarate + L-aspartate <-> L-glutamate + Oxaloacetate | cytosol | 2.6.1.1 | 765070.3.2264.peg or 765070.3.2265.peg | -
D-alanine--D-alanine ligase (EC 6.3.2.4) | 2 D-alanine + ATP -> ADP + D-Alanyl-D-alanine + proton + hydrogenphosphate | cytosol | 6.3.2.4 | - | -
Alanine Racemase | L-alanine <-> D-alanine | cytosol | 5.1.1.1 | 765070.3.1694.peg | -
N-Acetyl-L-Aspartate Amidohydrolase | N-acetyl-L-aspartate(2-) + Water -> Acetate + L-aspartate | cytosol | 3.5.1.15 | HMPREF9568_RS01255 or WP_002515543.1 | -
Argininosuccinate Synthase | L-aspartate + ATP + L-citrulline -> AMP + N(omega)-(L-Arginino)succinate + proton + Diphosphate | cytosol | 6.3.4.5 | 765070.3.27_23.peg | -
Argininosuccinate Lyase | N(omega)-(L-Arginino)succinate <-> L-arginine + Fumarate | cytosol | 4.3.2.1 | 765070.3.1769_26.peg or 765070.3.332_25.peg | -
Asparagine Synthase (Glutamine-Hydrolysing) | L-aspartate + ATP + L-glutamine + Water -> AMP + L-asparagine + L-glutamate + proton + Diphosphate | cytosol | 6.3.5.4 | - | -
L-Asparagine:hydroxylamine gamma-aspartyltransferase | L-asparagine + proton + Hydroxylamine <-> L-Aspartylhydroxamate + Ammonium | cytosol | - | WP_002516561.1 or WP_032496889.1 | -
L-Asparagine Amidohydrolase / Cyanoamino Acid Metabolism / Nitrogen Metabolism Ec:3.5.1.1 Ec:3.5.1.38 | L-asparagine + Water -> L-aspartate + Ammonium | cytosol | 3.5.1.38 | 765070.3.1239_16.peg | -
L-aspartase | L-aspartate -> Fumarate + Ammonium | cytosol | 4.3.1.1 | WP_002515727.1 or HMPREF9568_RS04085 | -

Subsystem: Alanine and aspartate metabolism